heterolactic fermentation in Enterobacter hormaechei
Subsystem of Enterobacter-Hormaechei (paromita98/RECONSTRUCTION-OF-GENOME-SCALE-METABOLIC-MODEL), a genome-scale metabolic model of Enterobacter hormaechei. It holds 51 reactions and 21 genes.

1. ATP:D-glucose 6-phosphotransferase (rxn00216_c0), EC 2.7.1.1, 2.7.1.2
   D-Glucose + ATP → H+ + ADP + D-glucose-6-phosphate  (cytosol)
   Genes: NZ_CP035385_1_3350915_3349953

2. D-glucose-6-phosphate aldose-ketose-isomerase (rxn00558_c0), EC 5.3.1.9
   D-glucose-6-phosphate ⇌ D-fructose-6-phosphate  (cytosol)
   Genes: NZ_CP035385_1_297669_299312

3. beta-D-Glucose 6-phosphate ketol-isomerase (rxn02380_c0), EC 5.3.1.9
   beta-D-Glucose 6-phosphate ⇌ D-fructose-6-phosphate  (cytosol)
   Genes: NZ_CP035385_1_297669_299312

4. D-glucose-6-phosphate:NADP+ 1-oxidoreductase (rxn00604_c0), EC 1.1.1.49
   NADP + D-glucose-6-phosphate ⇌ H+ + NADPH + 6-phospho-D-glucono-1-5-lactone  (cytosol)
   Genes: NZ_CP035385_1_2840165_2838729

5. 6-Phospho-D-glucono-1,5-lactone lactonohydrolase (rxn01476_c0), EC 3.1.1.31
   H2O + 6-phospho-D-glucono-1-5-lactone → H+ + 6-Phospho-D-gluconate  (cytosol)
   Genes: NZ_CP035385_1_1362348_1363340

6. beta-D-Glucose-6-phosphate:NADP+ 1-oxoreductase (rxn01975_c0), EC 1.1.1.49
   NADP + beta-D-Glucose 6-phosphate ⇌ H+ + NADPH + 6-phospho-D-glucono-1-5-lactone  (cytosol)
   Genes: NZ_CP035385_1_2840165_2838729

7. D-glucose-6-phosphate:NADP+ 1-oxidoreductase (rxn15072_c0), EC 1.1.1.49
   NADP + 6-O-phosphonato-alpha-D-glucopyranose ⇌ H+ + NADPH + 6-phospho-D-glucono-1-5-lactone  (cytosol)
   Genes: NZ_CP035385_1_2840165_2838729

8. alpha-D-Glucose 6-phosphate ketol-isomerase (rxn01977_c0), EC 5.3.1.9
   D-glucose-6-phosphate ⇌ beta-D-Glucose 6-phosphate  (cytosol)
   Genes: NZ_CP035385_1_297669_299312

9. 2-phospho-D-glycerate hydro-lyase (phosphoenolpyruvate-forming) (rxn00459_c0), EC 4.2.1.11
   2-Phospho-D-glycerate ⇌ H2O + Phosphoenolpyruvate  (cytosol)
   Genes: NZ_CP035385_1_3715642_3714347

10. ATP:pyruvate 2-O-phosphotransferase (rxn00148_c0), EC 2.7.1.40
   H+ + ADP + Phosphoenolpyruvate → Pyruvate + ATP  (cytosol)
   Genes: NZ_CP035385_1_1999276_1997873 or NZ_CP035385_1_2841528_2843135

11. (R)-Lactate:NAD+ oxidoreductase (rxn00500_c0), EC 1.1.1.28
   NAD + D-Lactate ⇌ H+ + Pyruvate + NADH  (cytosol)

12. GTP:pyruvate 2-O-phosphotransferase (rxn00304_c0), EC 2.7.1.40
   H+ + Phosphoenolpyruvate + GDP → Pyruvate + GTP  (cytosol)
   Genes: NZ_CP035385_1_1999276_1997873 or NZ_CP035385_1_2841528_2843135

13. CTP:pyruvate 2-O-phosphotransferase (rxn00411_c0), EC 2.7.1.40
   H+ + Phosphoenolpyruvate + CDP → Pyruvate + CTP  (cytosol)
   Genes: NZ_CP035385_1_1999276_1997873 or NZ_CP035385_1_2841528_2843135

14. UTP:pyruvate 2-O-phosphotransferase (rxn00460_c0), EC 2.7.1.40
   H+ + UDP + Phosphoenolpyruvate → Pyruvate + UTP  (cytosol)
   Genes: NZ_CP035385_1_1999276_1997873 or NZ_CP035385_1_2841528_2843135

15. ITP:pyruvate 2-O-phosphotransferase (rxn00517_c0), EC 2.7.1.40
   H+ + Phosphoenolpyruvate + IDP → Pyruvate + ITP  (cytosol)
   Genes: NZ_CP035385_1_1999276_1997873 or NZ_CP035385_1_2841528_2843135

16. dATP:pyruvate 2-O-phosphotransferase (rxn00840_c0), EC 2.7.1.40
   H+ + Phosphoenolpyruvate + dADP → Pyruvate + dATP  (cytosol)
   Genes: NZ_CP035385_1_1999276_1997873 or NZ_CP035385_1_2841528_2843135

17. dGTP:pyruvate 2-O-phosphotransferase (rxn01354_c0), EC 2.7.1.40
   H+ + Phosphoenolpyruvate + dGDP → Pyruvate + dGTP  (cytosol)
   Genes: NZ_CP035385_1_1999276_1997873 or NZ_CP035385_1_2841528_2843135

18. NTP:pyruvate O2-phosphotransferase (rxn01667_c0), EC 2.7.1.40
   H+ + Phosphoenolpyruvate + NDP → Pyruvate + NTP  (cytosol)
   Genes: NZ_CP035385_1_1999276_1997873 or NZ_CP035385_1_2841528_2843135

19. Ethanol:NAD+ oxidoreductase (rxn00543_c0), EC 1.1.1.1
   NAD + Ethanol ⇌ H+ + NADH + Acetaldehyde  (cytosol)
   Genes: NZ_CP035385_1_2650316_2652928 or NZ_CP035385_1_4024958_4026064

20. acetaldehyde:NAD+ oxidoreductase (CoA-acetylating) (rxn00171_c0), EC 1.2.1.10
   NAD + CoA + Acetaldehyde ⇌ H+ + NADH + Acetyl-CoA  (cytosol)
   Genes: NZ_CP035385_1_2650316_2652928

21. acetyl-CoA:phosphate acetyltransferase (rxn00173_c0), EC 2.3.1.8
   Phosphate + Acetyl-CoA ⇌ CoA + Acetylphosphate  (cytosol)
   Genes: NZ_CP035385_1_3298220_3300358

22. ATP:D-fructose 6-phosphotransferase (rxn00547_c0), EC 2.7.1.4
   ATP + D-Fructose → H+ + ADP + D-fructose-6-phosphate  (cytosol)
   Genes: NZ_CP035385_1_2405723_2404830 or NZ_CP035385_1_976570_977472

23. Glycerol:NAD+ oxidoreductase (rxn00763_c0), EC 1.1.1.1
   NAD + Glycerol ⇌ H+ + NADH + D-Glyceraldehyde  (cytosol)
   Genes: NZ_CP035385_1_2650316_2652928 or NZ_CP035385_1_4016296_4017114 or NZ_CP035385_1_4024958_4026064

24. butanal:NAD+ oxidoreductase (CoA-acylating) (rxn00869_c0), EC 1.2.1.10
   NAD + CoA + Butanal ⇌ H+ + NADH + Butyryl-CoA  (cytosol)
   Genes: NZ_CP035385_1_2650316_2652928

25. 2,3-bisphospho-D-glycerate 2-phosphohydrolase (rxn01104_c0), EC 5.4.2.11, 3.1.3.13
   H2O + DPG → Phosphate + 2 H+ + 3-Phosphoglycerate  (cytosol)
   Genes: NZ_CP035385_1_1351363_1350668

26. ATP:3-phospho-D-glycerate 1-phosphotransferase (rxn01100_c0), EC 2.7.2.3
   3-Phosphoglycerate + ATP ⇌ ADP + 1,3-Bisphospho-D-glycerate  (cytosol)
   Genes: NZ_CP035385_1_3862559_3861402

27. D-Glyceraldehyde-3-phosphate:NAD+ oxidoreductase(phosphorylating) (rxn00781_c0), EC 1.2.1.12
   Phosphate + NAD + Glyceraldehyde3-phosphate ⇌ H+ + NADH + 1,3-Bisphospho-D-glycerate  (cytosol)
   Genes: NZ_CP035385_1_1894952_1893948 or NZ_CP035385_1_2761532_2762536 or NZ_CP035385_1_3863628_3862618

28. 2-Phospho-D-glycerate 2,3-phosphomutase (rxn01106_c0), EC 5.4.2.12
   2-Phospho-D-glycerate ⇌ 3-Phosphoglycerate  (cytosol)
   Genes: NZ_CP035385_1_1351363_1350668 or NZ_CP035385_1_156367_154826

29. D-Ribulose-5-phosphate 3-epimerase (rxn01116_c0), EC 5.1.3.1
   D-Ribulose5-phosphate ⇌ D-Xylulose5-phosphate  (cytosol)
   Genes: NZ_CP035385_1_4407878_4407213

30. D-Xylulose 5-phosphate D-glyceraldehyde-3-phosphate-lyase (adding phosphate; acetyl-phosphate-forming) (rxn01187_c0), EC 4.1.2.9
   Phosphate + D-Xylulose5-phosphate → H2O + Acetylphosphate + Glyceraldehyde3-phosphate  (cytosol)

31. ATP:beta-D-glucose 6-phosphotransferase (rxn01169_c0), EC 2.7.1.1, 2.7.1.2
   beta-D-Glucose + ATP → H+ + ADP + beta-D-Glucose 6-phosphate  (cytosol)
   Genes: NZ_CP035385_1_3350915_3349953

32. Retinol:NAD+ oxidoreductase (rxn01530_c0), EC 1.1.1.1
   NAD + Retinol ⇌ H+ + NADH + Retinal  (cytosol)
   Genes: NZ_CP035385_1_2650316_2652928 or NZ_CP035385_1_4024958_4026064

33. Propane-1,3-diol:NAD+ 1-oxidoreductase (rxn01710_c0), EC 1.1.1.1
   H+ + NADH + Propanal ⇌ NAD + Optal  (cytosol)
   Genes: NZ_CP035385_1_2650316_2652928 or NZ_CP035385_1_4024958_4026064 or NZ_CP035385_1_4749093_4750232

34. Phenylethylalcohol:NAD+ oxidoreductase (rxn01902_c0), EC 1.1.1.1
   NAD + 2-phenylethanol ⇌ H+ + NADH + alpha-Tolualdehyde  (cytosol)
   Genes: NZ_CP035385_1_2650316_2652928 or NZ_CP035385_1_4024958_4026064

35. 3-Phospho-D-erythronate hydro-lyase (rxn02936_c0), EC 4.2.1.11
   3-Phospho-D-erythronate ⇌ H2O + Phosphoenol-4-deoxy-3-tetrulosonate  (cytosol)
   Genes: NZ_CP035385_1_3715642_3714347

36. 4-Hydroxyphenylethanol:NAD+ oxidoreductase (rxn02996_c0), EC 1.1.1.1
   NAD + Tyrosol ⇌ H+ + NADH + 4-Hydroxyphenylacetaldehyde  (cytosol)
   Genes: NZ_CP035385_1_2650316_2652928 or NZ_CP035385_1_4024958_4026064

37. rxn03282 (rxn03282_c0), EC 1.1.1.1
   NAD + 5beta-Cholestane-3alpha,7alpha,26-triol ⇌ H+ + NADH + 3alpha,7alpha-Dihydroxy-5beta-cholestan-26-al  (cytosol)
   Genes: NZ_CP035385_1_2650316_2652928 or NZ_CP035385_1_4024958_4026064

38. 3,4-Dihydroxyphenylethyleneglycol:NAD+ oxidoreductase (rxn03333_c0), EC 1.1.1.1
   NAD + 3,4-Dihydroxyphenylethyleneglycol ⇌ H+ + NADH + 3,4-Dihydroxymandelaldehyde  (cytosol)
   Genes: NZ_CP035385_1_2650316_2652928 or NZ_CP035385_1_4024958_4026064

39. 3-Methylbutanol:NAD(P) oxidoreductase (rxn03955_c0), EC 1.1.1.1
   NAD + Isoamyl alcohol ⇌ H+ + NADH + 3-Methylbutanal  (cytosol)
   Genes: NZ_CP035385_1_2650316_2652928 or NZ_CP035385_1_4024958_4026064

40. 1-hydroxymethylnaphthalene:NAD+ oxidoreductase (rxn04726_c0), EC 1.1.1.1
   NAD + 1-Naphthalenemethanol ⇌ H+ + NADH + 1-Naphthaldehyde  (cytosol)
   Genes: NZ_CP035385_1_2650316_2652928 or NZ_CP035385_1_4024958_4026064

41. (2-naphthyl)methanol:NAD+ oxidoreductase (rxn04736_c0), EC 1.1.1.1
   NAD + (2-Naphthyl)methanol ⇌ H+ + NADH + 2-Naphthaldehyde  (cytosol)
   Genes: NZ_CP035385_1_2650316_2652928 or NZ_CP035385_1_4024958_4026064

42. Trichloroethanol:NAD+ oxidoreductase (rxn04908_c0), EC 1.1.1.1
   H+ + NADH + Chloral hydrate → H2O + NAD + Trichloroethanol  (cytosol)
   Genes: NZ_CP035385_1_2650316_2652928 or NZ_CP035385_1_4024958_4026064

43. alcophosphamide:NAD+ oxidoreductase (rxn11809_c0), EC 1.1.1.1
   H+ + NADH + Aldophosphamide ⇌ NAD + Alcophosphamide  (cytosol)
   Genes: NZ_CP035385_1_2650316_2652928 or NZ_CP035385_1_4024958_4026064

44. 2-phenyl-1,3-propanediol monocarbamate:NAD+ oxidoreductase (rxn11834_c0), EC 1.1.1.1
   NAD + 2-Phenyl-1,3-propanediol monocarbamate ⇌ H+ + NADH + 3-Carbamoyl-2-phenylpropionaldehyde  (cytosol)
   Genes: NZ_CP035385_1_2650316_2652928 or NZ_CP035385_1_4024958_4026064

45. 4-hydroxy-5-phenyltetrahydro-1,3-oxazin-2-one:NAD+ oxidoreductase (rxn11838_c0), EC 1.1.1.1
   NAD + 4-Hydroxy-5-phenyltetrahydro-1,3-oxazin-2-one ⇌ H+ + NADH + 5-Phenyl-1,3-oxazinane-2,4-dione  (cytosol)
   Genes: NZ_CP035385_1_2650316_2652928 or NZ_CP035385_1_4024958_4026064

46. trans-3-Chloro-2-propene-1-ol:NAD+ oxidoreductase (rxn14054_c0), EC 1.1.1.1
   NAD + trans-3-Chloro-2-propene-1-ol ⇌ H+ + NADH + 3-Chloroallyl aldehyde  (cytosol)
   Genes: NZ_CP035385_1_2650316_2652928 or NZ_CP035385_1_4024958_4026064

47. cis-3-Chloro-2-propene-1-ol:NAD+ oxidoreductase (rxn14089_c0), EC 1.1.1.1
   NAD + cis-3-Chloro-2-propene-1-ol ⇌ H+ + NADH + cis-3-Chloroallyl aldehyde  (cytosol)
   Genes: NZ_CP035385_1_2650316_2652928 or NZ_CP035385_1_4024958_4026064

48. ATP:D-fructose 6-phosphotransferase (rxn15081_c0), EC 2.7.1.4
   ATP + D-Fructose → H+ + ADP + 6-O-phosphonato-beta-D-fructofuranose  (cytosol)
   Genes: NZ_CP035385_1_2405723_2404830 or NZ_CP035385_1_976570_977472

49. alpha-D-Glucose 6-phosphate ketol-isomerase (rxn15364_c0), EC 5.3.1.9
   6-O-phosphonato-alpha-D-glucopyranose ⇌ 6-O-phosphonato-beta-D-fructofuranose  (cytosol)
   Genes: NZ_CP035385_1_297669_299312

50. ATP:alpha-D-glucose 6-phosphotransferase (rxn15249_c0), EC 2.7.1.1, 2.7.1.2
   ATP + ALPHA-D-GLUCOSE → H+ + ADP + 6-O-phosphonato-alpha-D-glucopyranose  (cytosol)
   Genes: NZ_CP035385_1_3350915_3349953

51. ATP:D-fructose 6-phosphotransferase (rxn15435_c0), EC 2.7.1.4
   ATP + FRUCTOSE → H+ + ADP + 6-O-phosphonato-beta-D-fructofuranose  (cytosol)
   Genes: NZ_CP035385_1_2405723_2404830 or NZ_CP035385_1_976570_977472

Genes: NZ_CP035385_1_1999276_1997873, NZ_CP035385_1_2841528_2843135, NZ_CP035385_1_2650316_2652928, NZ_CP035385_1_3298220_3300358, NZ_CP035385_1_3350915_3349953, NZ_CP035385_1_3715642_3714347, NZ_CP035385_1_4024958_4026064, NZ_CP035385_1_2405723_2404830, NZ_CP035385_1_976570_977472, NZ_CP035385_1_297669_299312, NZ_CP035385_1_2840165_2838729, NZ_CP035385_1_4016296_4017114, NZ_CP035385_1_1894952_1893948, NZ_CP035385_1_2761532_2762536, NZ_CP035385_1_3863628_3862618, NZ_CP035385_1_3862559_3861402, NZ_CP035385_1_1351363_1350668, NZ_CP035385_1_156367_154826, NZ_CP035385_1_4407878_4407213, NZ_CP035385_1_1362348_1363340, NZ_CP035385_1_4749093_4750232